A KEGG organism pathway
Organism: Streptococcus pyogenes MGAS1882 (serotype M59) (Prokaryotes > Bacteria > Bacilli > Streptococcus)
Derived from the reference map by orthology, which does not show that the pathway is active here.
Only part of this genome's gene assignments is listed here.

Reactions
3-Methyl-2-oxobutanoic acid => L-Valine. L-Valine + 2-Oxoglutarate <=> 3-Methyl-2-oxobutanoic acid + L-Glutamate (R01214, EC 2.6.1.42). Catalysed by branched-chain amino acid aminotransferase: bcaT (MGAS1882_0735).
(S)-3-Methyl-2-oxopentanoic acid => L-Isoleucine. L-Isoleucine + 2-Oxoglutarate <=> (S)-3-Methyl-2-oxopentanoic acid + L-Glutamate (R02199, EC 2.6.1.42). Catalysed by branched-chain amino acid aminotransferase: bcaT.
3-Methyl-2-oxobutanoic acid <=> L-Valine. L-Valine + Pyruvate <=> 3-Methyl-2-oxobutanoic acid + L-Alanine (R01215, EC 2.6.1.66). Catalysed by alanine-synthesizing transaminase: MGAS1882_1420.
L-Leucine <=> 4-Methyl-2-oxopentanoate. L-Leucine + 2-Oxoglutarate <=> 4-Methyl-2-oxopentanoate + L-Glutamate (R01090, EC 2.6.1.42). Catalysed by branched-chain amino acid aminotransferase: bcaT.

The pathway described above: Valine, leucine and isoleucine biosynthesis - Streptococcus pyogenes MGAS1882 (serotype M59)
KEGG pathway stx00290
Class: Metabolism > Amino acid metabolism
